Secondary transporters in an organism or community that the file does not name
Subsystem of SRR9206068.asm1 (Gibbons-Lab/2021_microbiome_course_data), a genome-scale metabolic model of an organism or community that the file does not name. It holds 7 reactions and 7 genes.
The model file names no subsystems; reactions are grouped by the subsystem or pathway that their identifiers have in BiGG, VMH, KEGG or MetaCyc, so a group may be only a fragment of its pathway.

1. ABG4t2
   4-aminobenzoate-glutamate [extracellular space] + H+ [extracellular space] → 4-aminobenzoate-glutamate [cytosol] + H+ [cytosol]
   Genes: k141_43_474 or k141_48_89

2. CAt6
   Calcium [cytosol] + Sodium [extracellular space] ⇌ Calcium [extracellular space] + Sodium [cytosol]
   Genes: k141_53_80

3. Chorismate transport inout via proton symport (CHORt2)
   Chorismate [extracellular space] + H+ [extracellular space] → Chorismate [cytosol] + H+ [cytosol]

4. GALt2_3
   Beta D-Galactose [extracellular space] + H+ [extracellular space] → Beta D-Galactose [cytosol] + H+ [cytosol]

5. NAt6
   H+ [extracellular space] + Sodium [extracellular space] → H+ [cytosol] + Sodium [cytosol]
   Genes: k141_27_414 or k141_43_559

6. D sorbitol transport in via proton symport (SBTt2)
   H+ [extracellular space] + D-Sorbitol [extracellular space] → H+ [cytosol] + D-Sorbitol [cytosol]
   Genes: k141_27_42

7. Major Facilitator(MFS) TCDB:2.A.1.14.6 (r2136)
   Sodium [extracellular space] + Phosphate [extracellular space] → Sodium [cytosol] + Phosphate [cytosol]
   Genes: k141_38_18